Threonine and Lysine Metabolism in an organism or community that the file does not name
Subsystem of bin.3.orig (franciscozorrilla/metaGEM), a genome-scale metabolic model of an organism or community that the file does not name. It holds 6 reactions.
The model file names no subsystems; reactions are grouped by the subsystem or pathway that their identifiers have in BiGG, VMH, KEGG or MetaCyc, so a group may be only a fragment of its pathway.

1. L-allo-threonine dehydrogenase, EC 1.1.1.381
   L-Allo-threonine + NADP+ <=> L-2-Amino-3-oxobutanoate + H+ + NADPH  (cytosol)

2. Aspartate-semialdehyde dehydrogenase, EC 1.2.1.11
   L-Aspartate 4-semialdehyde + NADP+ + Phosphate <=> 4-Phospho-L-aspartate + H+ + NADPH  (cytosol)

3. Aspartate kinase, EC 2.7.2.4
   L-Aspartate + ATP <=> 4-Phospho-L-aspartate + ADP  (cytosol)

4. Diaminopimelate epimerase, EC 5.1.1.7
   LL-2,6-Diaminoheptanedioate <=> Meso-2,6-Diaminoheptanedioate  (cytosol)

5. Dihydrodipicolinate synthase
   L-Aspartate 4-semialdehyde + Pyruvate => 2,3-Dihydrodipicolinate + H+ + 2 H2O  (cytosol)

6. Dihydrodipicolinate reductase (NADPH), EC 1.3.1.26
   2,3-Dihydrodipicolinate + H+ + NADPH => NADP+ + 2,3,4,5-Tetrahydrodipicolinate  (cytosol)